Fructose and mannose metabolism in Shewanella frigidimarina (strain NCIMB 400)
Subsystem of Path2Models BMID000000140549, a genome-scale metabolic model of Shewanella frigidimarina (strain NCIMB 400). It holds 12 reactions and 12 genes.
The model assigns no subsystems; reactions are grouped by the KEGG pathway of their KEGG reaction, so a group may be only a fragment of its pathway. Arrows are two-way because the pipeline did not curate directions.

reaction | equation | compartment | EC | gene rule | PMID
D-fructose-1,6-bisphosphate D-glyceraldehyde-3-phosphate-lyase (glycerone-phosphate-forming) | D-fructofuranose 1,6-bisphosphate(4-) ⇌ D-glyceraldehyde 3-phosphate + glycerone phosphate | intracellular | 4.1.2.13 | fba [Sfri_0650] or MetaCyc_GIXS_674_MONOMER | -
D-glyceraldehyde-3-phosphate aldose-ketose-isomerase | glycerone phosphate ⇌ D-glyceraldehyde 3-phosphate | intracellular | 5.3.1.1 | tpiA [Sfri_0986] or MetaCyc_GIXS_1026_MONOMER | -
D-Fructose 1-phosphate D-glyceraldehyde-3-phosphate-lyase | D-glyceraldehyde + glycerone phosphate ⇌ D-fructofuranose 1-phosphate(2-) | intracellular | 4.1.2.13 | fba [Sfri_0650] or MetaCyc_GIXS_674_MONOMER | -
D-Fructose-1,6-bisphosphate 1-phosphohydrolase | H2O + D-fructofuranose 1,6-bisphosphate(4-) ⇌ beta-D-fructofuranose 6-phosphate(2-) + phosphate | intracellular | 3.1.3.11 | SFRI_RS02735 [Sfri_0531] or MetaCyc_GIXS_554_MONOMER | -
ATP:D-fructose 6-phosphotransferase | H(+) + ADP + beta-D-fructofuranose 6-phosphate(2-) ⇌ beta-D-fructofuranose + ATP | intracellular | 2.7.1.1, 2.7.1.4 | SFRI_RS09790 [Sfri_1904] or SFRI_RS20495 [Sfri_3987] | -
ATP:D-fructose-6-phosphate 1-phosphotransferase | H(+) + D-fructofuranose 1,6-bisphosphate(4-) + ADP ⇌ ATP + beta-D-fructofuranose 6-phosphate(2-) | intracellular | 2.7.1.11 | SFRI_RS02735 [Sfri_0531] | -
diphosphate:D-fructose-6-phosphate 1-phosphotransferase | H(+) + D-fructofuranose 1,6-bisphosphate(4-) + phosphate ⇌ diphosphate(3-) + beta-D-fructofuranose 6-phosphate(2-) | intracellular | 2.7.1.90 | SFRI_RS02735 [Sfri_0531] | -
D-mannose 6-phosphate 1,6-phosphomutase | alpha-D-mannose 1-phosphate(2-) ⇌ D-mannopyranose 6-phosphate(2-) | intracellular | 5.4.2.8 | SFRI_RS11110 [Sfri_2159] | -
alpha-D-mannosyl-3-phosphoglycerate phosphohydrolase | 2-(alpha-D-mannosyl)-D-glycerate + phosphate ⇌ 2-(alpha-D-mannosyl)-3-phosphonatoglycerate(3-) + H2O | intracellular | 3.1.3.70 | SFRI_RS14725 [Sfri_2848] or MetaCyc_GIXS_2959_MONOMER | -
GDP-mannose:3-phosphoglycerate 3-a-D-mannosyltransferase | H(+) + 2-(alpha-D-mannosyl)-3-phosphonatoglycerate(3-) + GDP(2-) ⇌ H(+) + 3-phospho-D-glycerate + GDP-alpha-D-mannose | intracellular | 2.4.1.217 | - | -
R02438 | L-rhamnofuranose ⇌ L-rhamnopyranose | intracellular | - | - | -
Poly(beta-D-1,4-mannuronide) lyase | alginate ⇌ alginate | intracellular | 4.2.2.11, 4.2.2.3 | SFRI_RS16020 [Sfri_3103] | -

Genes: fba, MetaCyc_GIXS_674_MONOMER, tpiA, MetaCyc_GIXS_1026_MONOMER, SFRI_RS02735, MetaCyc_GIXS_554_MONOMER, SFRI_RS09790, SFRI_RS20495, SFRI_RS11110, SFRI_RS16020, SFRI_RS14725, MetaCyc_GIXS_2959_MONOMER